Purine Metabolism in Klebsiella pneumoniae strain KP12771
Subsystem of iYL1228 strain model KP12771, a genome-scale metabolic model of Klebsiella pneumoniae strain KP12771. It holds 6 reactions and 9 genes.

reaction | equation | compartment | EC | gene rule | PMID
ADD: Adenine deaminase | Adenine + H2O + H+ => Hypoxanthine + Ammonium | cytosol | 3.5.4.2 | ade [KPN_02554] | -
XAND: Xanthine dehydrogenase | H2O + NAD+ + Xanthine => H+ + NADH + Urate C5H4N4O3 | cytosol | 1.17.1.4 | KPN_01661 | -
URIC: Uricase | 2 H2O + O2 + Urate C5H4N4O3 => Allantoin + CO2 + Hydrogen peroxide | cytosol | 1.7.3.3 | KPN_01663 and KPN_01666 and KPN_01665 and KPN_01788 | -
ALLTN: Allantoinase | Allantoin + H2O => Allantoate + H+ | cytosol | 3.5.2.5 | KPN_01787 | -
ALLTAMH: Allantoate amidohydrolase | Allantoate + 2 H2O + 2 H+ => CO2 + 2 Ammonium + (-)-Ureidoglycolate | cytosol | 3.5.3.9 | KPN_01761 | -
UGLYCH: Ureidoglycolate hydrolase | H2O + 2 H+ + (-)-Ureidoglycolate => CO2 + Glyoxylate + 2 Ammonium | cytosol | 3.5.1.116, 3.5.3.19 | KPN_01762 | -

Genes: ade, KPN_01761, KPN_01787, KPN_01762, KPN_01663, KPN_01666, KPN_01665, KPN_01788, KPN_01661